Path2Models BMID000000141502: Pentose and glucuronate interconversions
Organism: Escherichia coli O139:H28 (strain E24377A / ETEC)
27 reactions and 45 genes.
The model assigns no subsystems; reactions are grouped by the KEGG pathway of their KEGG reaction, so a group may be only a fragment of its pathway. Arrows are two-way because the pipeline did not curate directions.

1. D-Ribulose-5-phosphate 3-epimerase, EC 5.1.3.1
   D-xylulose 5-phosphate(2-) <=> D-ribulose 5-phosphate(2-)  (intracellular)
   Genes: EcE24377A_3855 or MetaCyc_GH7P_3836_MONOMER

2. ATP:D-ribulose 5-phosphotransferase, EC 2.7.1.16, 2.7.1.47
   H(+) + D-ribulose 5-phosphate(2-) + ADP <=> ATP + D-Ribulose  (intracellular)
   Genes: EcE24377A_0065

3. 3-dehydro-L-gulonate-6-phosphate carboxy-lyase, EC 4.1.1.85
   H(+) + 3-dehydro-L-gulonate 6-phosphate <=> L-xylulose 5-phosphate(2-) + CO(2)  (intracellular)
   Genes: EcE24377A_4078 or EcE24377A_4757 or MetaCyc_GH7P_4737_MONOMER or MetaCyc_GH7P_4055_MONOMER

4. L-ribulose-5-phosphate 3-epimerase, EC 5.-.-.-, 5.1.3.1, 5.1.3.22
   L-xylulose 5-phosphate(2-) <=> L-ribulose 5-phosphate(2-)  (intracellular)
   Genes: EcE24377A_4079 or EcE24377A_4758 or MetaCyc_GH7P_4056_MONOMER or MetaCyc_GH7P_4739_MONOMER

5. ATP:L-ribulose 5-phosphotransferase, EC 2.7.1.16
   H(+) + ADP + L-ribulose 5-phosphate(2-) <=> L-Ribulose + ATP  (intracellular)
   Genes: EcE24377A_0065

6. L-Arabinose aldose-ketose-isomerase, EC 5.3.1.4
   L-arabinopyranose <=> L-Ribulose  (intracellular)
   Genes: EcE24377A_0064

7. L-ribulose-5-phosphate 4-epimerase, EC 5.1.3.4
   D-xylulose 5-phosphate(2-) <=> L-ribulose 5-phosphate(2-)  (intracellular)
   Genes: EcE24377A_0063 or EcE24377A_4080 or EcE24377A_4759 or MetaCyc_GH7P_63_MONOMER or MetaCyc_GH7P_4057_MONOMER or MetaCyc_GH7P_4740_MONOMER

8. ATP:L-xylulose 5-phosphotransferase, EC 2.7.1.53
   H(+) + L-xylulose 5-phosphate(2-) + ADP <=> ATP + L-Xylulose  (intracellular)
   Genes: EcE24377A_4077

9. ATP:L-xylulose 1-phosphotransferase, EC 2.7.1.5
   ATP + L-Xylulose <=> ADP + L-Xylulose 1-phosphate  (intracellular)
   Genes: EcE24377A_4435

10. L-xylulose 1-phosphate glycolaldehyde-lyase (glycerone-phosphate-forming), EC 4.1.2.19
   H(+) + glycolaldehyde + glycerone phosphate <=> L-Xylulose 1-phosphate  (intracellular)
   Genes: EcE24377A_4433

11. ATP:3-dehydro-L-gulonate 6-phosphotransferase, EC 2.7.1.53
   H(+) + 3-dehydro-L-gulonate 6-phosphate + ADP <=> ATP + 3-dehydro-L-gulonate  (intracellular)
   Genes: EcE24377A_4077 or MetaCyc_GH7P_4054_MONOMER

12. 3-Dehydro-L-gulonate:NAD+ 2-oxidoreductase, EC 1.1.1.130
   H(+) + NADH(2-) + 2,3-diketogulonate <=> 3-dehydro-L-gulonate + NAD(+)  (intracellular)
   Genes: EcE24377A_4072 or MetaCyc_GH7P_4049_MONOMER

13. 3-Dehydro-L-gulonate:NADP+ 2-oxidoreductase, EC 1.1.1.130
   H(+) + NADPH + 2,3-diketogulonate <=> NADP(+) + 3-dehydro-L-gulonate  (intracellular)
   Genes: EcE24377A_4072 or MetaCyc_GH7P_4049_MONOMER

14. UDP-glucose:NAD+ 6-oxidoreductase, EC 1.1.1.22
   H2O + UDP-D-glucose(2-) + 2 NAD(+) <=> 3 H(+) + 2 NADH(2-) + UDP-alpha-D-glucuronate(3-)  (intracellular)
   Genes: EcE24377A_2319 or MetaCyc_GH7P_2303_MONOMER

15. D-Mannonate:NAD+ 5-oxidoreductase, EC 1.1.1.57
   H(+) + NADH(2-) + D-fructuronate <=> D-mannonate + NAD(+)  (intracellular)
   Genes: EcE24377A_4921

16. D-mannonate hydro-lyase, EC 4.2.1.8
   H2O + 2-dehydro-3-deoxy-D-gluconate <=> D-mannonate  (intracellular)
   Genes: EcE24377A_4920 or MetaCyc_GH7P_4900_MONOMER

17. D-Altronate:NAD+ 3-oxidoreductase, EC 1.1.1.57, 1.1.1.58
   H(+) + NADH(2-) + D-Tagaturonate <=> D-altronate + NAD(+)  (intracellular)
   Genes: EcE24377A_1721

18. D-altronate hydro-lyase (2-dehydro-3-deoxy-D-gluconate-forming), EC 4.2.1.7
   H2O + 2-dehydro-3-deoxy-D-gluconate <=> D-altronate  (intracellular)
   Genes: EcE24377A_3559 or MetaCyc_GH7P_3540_MONOMER

19. 2-Dehydro-3-deoxy-D-gluconate:NAD+ 5-oxidoreductase, EC 1.1.1.125, 1.1.1.127
   H(+) + NADH(2-) + 3-deoxy-D-glycero-hexo-2,5-diulosonate <=> 2-dehydro-3-deoxy-D-gluconate + NAD(+)  (intracellular)
   Genes: EcE24377A_3164 or MetaCyc_GH7P_3147_MONOMER

20. beta-D-glucuronoside glucuronosohydrolase, EC 3.2.1.31
   acceptor beta-D-glucuronoside + H2O <=> D-glucopyranuronate + a primary alcohol  (intracellular)
   Genes: EcE24377A_1825

21. D-glucuronate aldose-ketose-isomerase, EC 5.3.1.12
   D-glucopyranuronate <=> D-fructuronate  (intracellular)
   Genes: EcE24377A_3560

22. ATP:D-xylulose 5-phosphotransferase, EC 2.7.1.17
   H(+) + D-xylulose 5-phosphate(2-) + ADP <=> ATP + D-Xylulose  (intracellular)
   Genes: EcE24377A_4060

23. D-xylose aldose-ketose-isomerase, EC 5.3.1.5
   D-xylose <=> D-Xylulose  (intracellular)
   Genes: EcE24377A_4061

24. UTP:alpha-D-glucose-1-phosphate uridylyltransferase, EC 2.7.7.9
   H(+) + diphosphate(3-) + UDP-D-glucose(2-) <=> H(+) + UTP (3-) + alpha-D-glucose 1-phosphate(2-)  (intracellular)
   Genes: EcE24377A_1385 or EcE24377A_2334 or MetaCyc_GH7P_2318_MONOMER or MetaCyc_GH7P_1375_MONOMER

25. D-Galacturonate aldose-ketose-isomerase, EC 5.3.1.12
   D-Tagaturonate <=> alpha-D-galacturonate  (intracellular)
   Genes: EcE24377A_3560

26. Pectin pectylhydrolase, EC 3.1.1.11
   H2O + a pectin <=> methanol + Pectate  (intracellular)
   Genes: EcE24377A_0799

27. 5-Dehydro-4-deoxy-D-glucuronate ketol-isomerase, EC 5.3.1.17
   5-dehydro-4-deoxy-D-glucuronate <=> 3-deoxy-D-glycero-hexo-2,5-diulosonate  (intracellular)
   Genes: EcE24377A_3165 or MetaCyc_GH7P_3148_MONOMER

Genes: EcE24377A_3855, MetaCyc_GH7P_3836_MONOMER, EcE24377A_4078, EcE24377A_4757, MetaCyc_GH7P_4737_MONOMER, MetaCyc_GH7P_4055_MONOMER, EcE24377A_4077, MetaCyc_GH7P_4054_MONOMER, EcE24377A_1825, EcE24377A_0064, EcE24377A_0065, EcE24377A_0063, EcE24377A_4080, EcE24377A_4759, MetaCyc_GH7P_63_MONOMER, MetaCyc_GH7P_4057_MONOMER, MetaCyc_GH7P_4740_MONOMER, EcE24377A_4079, EcE24377A_4758, MetaCyc_GH7P_4056_MONOMER, MetaCyc_GH7P_4739_MONOMER, EcE24377A_4060, EcE24377A_4061, EcE24377A_1385, EcE24377A_2334, MetaCyc_GH7P_2318_MONOMER, MetaCyc_GH7P_1375_MONOMER, EcE24377A_2319, MetaCyc_GH7P_2303_MONOMER, EcE24377A_3560, EcE24377A_4921, EcE24377A_4920, MetaCyc_GH7P_4900_MONOMER, EcE24377A_3559, MetaCyc_GH7P_3540_MONOMER, EcE24377A_1721, EcE24377A_4072, MetaCyc_GH7P_4049_MONOMER, EcE24377A_0799, EcE24377A_3165, MetaCyc_GH7P_3148_MONOMER, EcE24377A_3164, MetaCyc_GH7P_3147_MONOMER, EcE24377A_4435, EcE24377A_4433